One subsystem of lane121s003976_shovill (franciscozorrilla/soil_auxo), a genome-scale metabolic model of an organism or community that the file does not name: 4 reactions and 12 genes.
The model file names no subsystems; reactions are grouped by the subsystem or pathway that their identifiers have in BiGG, VMH, KEGG or MetaCyc, so a group may be only a fragment of its pathway.

reaction | equation | compartment | EC | gene rule | PMID
Fatty acid biosynthesis (n-C14:1) | Dodecanoyl-ACP (n-C12:0ACP) + 2 H+ + Malonyl-[acyl-carrier protein] + NADPH → Acyl carrier protein + CO2 + H2O + NADP+ + Cis-tetradec-7-enoyl-[acyl-carrier protein] (n-C14:1) | cytosol | - | (contig00001_290 and contig00018_78) or (contig00010_50 and contig00018_78) | -
B-ketoacyl synthetase (octadecanoate) | Acetyl-CoA + 23 H+ + 8 Malonyl CoA + 16 NADPH → 8 CO2 + 9 CoA + 7 H2O + 16 NADP+ + Octadecanoate (n-C18:0) | cytosol | 2.3.1.41 | (contig00001_184 and contig00001_185 and contig00001_186 and contig00001_188 and contig00013_3 and contig00013_8) or (contig00001_185 and contig00001_186 and contig00001_188 and contig00003_48 and contig00018_76 and contig00044_1) | -
B-ketoacyl synthetase (n-C18:1) | Acetyl-CoA + 22 H+ + 8 Malonyl CoA + 15 NADPH → 8 CO2 + 9 CoA + 7 H2O + 15 NADP+ + Octadecenoate (n-C18:1) | cytosol | - | (contig00001_184 and contig00001_185 and contig00001_186 and contig00001_188 and contig00013_3 and contig00013_8) or (contig00001_185 and contig00001_186 and contig00001_188 and contig00003_48 and contig00018_76 and contig00044_1) | -
B-ketoacyl synthetase (n-C16:1) | Acetyl-CoA + 19 H+ + 7 Malonyl CoA + 13 NADPH → 7 CO2 + 8 CoA + 6 H2O + Hexadecenoate (n-C16:1) + 13 NADP+ | cytosol | - | (contig00001_184 and contig00001_185 and contig00001_186 and contig00001_188 and contig00013_3 and contig00013_8) or (contig00001_185 and contig00001_186 and contig00001_188 and contig00003_48 and contig00018_76 and contig00044_1) | -

Subsystem: Fatty acid synthesis